One subsystem of P1_B3 (Mvgnu/glyclact), a genome-scale metabolic model of an organism or community that the file does not name: 14 reactions and 18 genes.
The model file names no subsystems; reactions are grouped by the subsystem or pathway that their identifiers have in BiGG, VMH, KEGG or MetaCyc, so a group may be only a fragment of its pathway.

1. Alkaline phosphatase  Dihydroneopterin, EC 3.1.3.1
   2-Amino-4-hydroxy-6-(erythro-1,2,3-trihydroxypropyl)dihydropteridine triphosphate + 3 H2O => Dihydroneopterin + 2 H+ + 3 Phosphate  (cytosol)
   Genes: BBFJKGGH_00580 or BBFJKGGH_04464

2. Folate reductase, EC 1.5.1.3
   Folate + NADPH + H+ => 7,8-Dihydrofolate + NADP+  (cytosol)
   Genes: BBFJKGGH_03403

3. Glycolaldehyde dehydrogenase, EC 1.2.1.21
   Glycolaldehyde + H2O + NAD+ => Glycolate + 2 H+ + NADH  (cytosol)
   Genes: BBFJKGGH_00927 or BBFJKGGH_01354 or BBFJKGGH_01463 or BBFJKGGH_01581 or BBFJKGGH_01583

4. 2-amino-4-hydroxy-6-hydroxymethyldihydropteridine diphosphokinase
   2 Amino 4 hydroxy 6 hydroxymethyl 7 8 dihydropteridine + ATP => 2 Amino 4 hydroxy 6 hydroxymethyl 7 8 dihydropteridine diphosphate + AMP + H+  (cytosol)
   Genes: BBFJKGGH_05260

5. Dihydropteroate synthase, EC 2.5.1.15
   2 Amino 4 hydroxy 6 hydroxymethyl 7 8 dihydropteridine diphosphate + 4-Aminobenzoate => Dihydropteroate + Diphosphate  (cytosol)
   Genes: BBFJKGGH_00199

6. 5 formethyltetrahydrofolate cyclo ligase, EC 6.3.3.2
   5-Formyltetrahydrofolate + ATP => ADP + 5,10-Methenyltetrahydrofolate + Phosphate  (cytosol)
   Genes: BBFJKGGH_03859

7. Methenyltetrahydrofolate cyclohydrolase, EC 1.5.1.15, 3.5.4.9
   H2O + 5,10-Methenyltetrahydrofolate <=> 10-Formyltetrahydrofolate + H+  (cytosol)
   Genes: BBFJKGGH_01296 or BBFJKGGH_01422

8. Formyltetrahydrofolate deformylase, EC 3.5.1.10
   10-Formyltetrahydrofolate + H2O => Formate + H+ + 5,6,7,8-Tetrahydrofolate  (cytosol)
   Genes: BBFJKGGH_03405

9. Formate-tetrahydrofolate ligase, EC 6.3.4.3
   ATP + Formate + 5,6,7,8-Tetrahydrofolate => 10-Formyltetrahydrofolate + ADP + Phosphate  (cytosol)
   Genes: BBFJKGGH_01296

10. Glycine Cleavage System, EC 1.4.4.2, 1.8.1.4, 2.1.2.10
   Glycine + NAD+ + 5,6,7,8-Tetrahydrofolate => CO2 + 5,10-Methylenetetrahydrofolate + NADH + Ammonium  (cytosol)
   Genes: BBFJKGGH_03835 and BBFJKGGH_03837

11. Methylenetetrahydrofolate dehydrogenase (NADP), EC 1.5.1.5
   5,10-Methylenetetrahydrofolate + NADP+ <=> 5,10-Methenyltetrahydrofolate + NADPH  (cytosol)
   Genes: BBFJKGGH_01422

12. Tetrahydrofolate aminomethyltransferase, EC 2.1.2.10
   H2O + 5,10-Methenyltetrahydrofolate => 5-Formyltetrahydrofolate + H+  (cytosol)

13. Methylenetetrahydrofolate dehydrogenase  NAD, EC 1.5.1.15
   5,10-Methylenetetrahydrofolate + NAD+ => 5,10-Methenyltetrahydrofolate + NADH  (cytosol)
   Genes: BBFJKGGH_00630

14. 5 10 methylenetetrahydrofolatereductase  NADPH, EC 1.5.1.20
   2 H+ + 5,10-Methylenetetrahydrofolate + NADPH => 5-Methyltetrahydrofolate + NADP+  (cytosol)
   Genes: BBFJKGGH_00655

Subsystem: Folate Metabolism